One subsystem of Path2Models BMID000000142003, a genome-scale metabolic model of Ehrlichia canis (strain Jake): 9 reactions and 6 genes.
The model assigns no subsystems; reactions are grouped by the KEGG pathway of their KEGG reaction, so a group may be only a fragment of its pathway. Arrows are two-way because the pipeline did not curate directions.

reaction | equation | compartment | EC | gene rule | PMID
ATP:FMN adenylyltransferase | H(+) + ATP + flavin mononucleotide <=> diphosphate(3-) + FAD | intracellular | 2.7.7.2 | Ecaj_0853 | -
GTP 7,8-8,9-dihydrolase (diphosphate-forming) | 3 H2O + GTP <=> 2 H(+) + diphosphate(3-) + formate + 2,5-diamino-4-hydroxy-6-(5-phosphonatoribosylamino)pyrimidine(3-) | intracellular | 3.5.4.25 | Ecaj_0023 | -
2,5-Diamino-6-hydroxy-4-(5-phosphoribosylamino)-pyrimidine 2-aminohydrolase | H(+) + H2O + 2,5-diamino-4-hydroxy-6-(5-phosphonatoribosylamino)pyrimidine(3-) <=> NH4(+) + 5-amino-6-(5-phospho-D-ribosylamino)uracil | intracellular | 3.5.4.26 | Ecaj_0112 | -
5-amino-6-(5-phosphoribitylamino)uracil:NADP+ 1'-oxidoreductase | H(+) + 5-amino-6-(5-phospho-D-ribosylamino)uracil + NADPH <=> 5-amino-6-(5-phospho-D-ribitylamino)uracil + NADP(+) | intracellular | 1.1.1.193 | Ecaj_0112 | -
D-ribulose 5-phosphate formate-lyase (L-3,4-dihydroxybutan-2-one 4-phosphate-forming) | H(+) + 1-deoxy-L-glycero-tetrulose 4-phosphate + formate <=> D-ribulose 5-phosphate(2-) | intracellular | 4.1.99.12 | Ecaj_0085 | -
ATP:riboflavin 5'-phosphotransferase | H(+) + flavin mononucleotide + ADP <=> riboflavin + ATP | intracellular | 2.7.1.26 | Ecaj_0853 | -
6,7-Dimethyl-8-(1-D-ribityl)lumazine:6,7-dimethyl-8-(1-D-ribityl)lumazine 2,3-butanediyltransferase | H(+) + riboflavin + 5-amino-6-(D-ribitylamino)uracil <=> H(+) + 2 6,7-dimethyl-8-(1-D-ribityl)lumazine | intracellular | 2.5.1.9 | Ecaj_0773 | -
5-amino-6-(D-ribitylamino)uracil butanedionetransferase | H(+) + 6,7-dimethyl-8-(1-D-ribityl)lumazine + 2 H2O + phosphate <=> H(+) + 1-deoxy-L-glycero-tetrulose 4-phosphate + 5-amino-6-(D-ribitylamino)uracil | intracellular | 2.5.1.78, 2.5.1.9 | Ecaj_0292 | -
CTP:riboflavin 5'-phosphotransferase | H(+) + CDP + flavin mononucleotide <=> riboflavin + CTP(3-) | intracellular | 2.7.1.161 | Ecaj_0853 | -

Genes: Ecaj_0085, Ecaj_0853, Ecaj_0023, Ecaj_0112, Ecaj_0292, Ecaj_0773

Subsystem: Riboflavin metabolism